N-Glycan biosynthesis in Yarrowia lipolytica CLIB122
Subsystem of blankName (SysBioChalmers/Yarrowia_Multifactor), a genome-scale metabolic model of Yarrowia lipolytica CLIB122. It holds 10 reactions and 10 genes.

- beta-D-mannosyldiacetylchitobiosyldiphosphodolichol [Golgi] + GDP-alpha-D-mannose [Golgi] + 1.81845 prot_Q6CHQ0 [cytoplasm] → alpha-D-mannosyl-beta-D-mannosyldiacetylchitobiosyldiphosphodolichol_C38H68N2O27P2(C5H8)n [Golgi] + GDP [Golgi] + H+_p+1 [Golgi]. alpha 1,2-mannosyltransferase, encoded by YALI0A06589g.
- beta-D-mannosyldiacetylchitobiosyldiphosphodolichol [Golgi] + GDP-alpha-D-mannose [Golgi] + 0.174016 prot_Q6CG17 [cytoplasm] → alpha-D-mannosyl-beta-D-mannosyldiacetylchitobiosyldiphosphodolichol_C38H68N2O27P2(C5H8)n [Golgi] + GDP [Golgi] + H+_p+1 [Golgi]. alpha 1,2-mannosyltransferase, encoded by YALI0B01672g.
- beta-D-mannosyldiacetylchitobiosyldiphosphodolichol [Golgi] + GDP-alpha-D-mannose [Golgi] + 12.4342 prot_Q6C7C7 [cytoplasm] → alpha-D-mannosyl-beta-D-mannosyldiacetylchitobiosyldiphosphodolichol_C38H68N2O27P2(C5H8)n [Golgi] + GDP [Golgi] + H+_p+1 [Golgi]. alpha 1,2-mannosyltransferase, encoded by YALI0E01892g.
- beta-D-mannosyldiacetylchitobiosyldiphosphodolichol [Golgi] + GDP-alpha-D-mannose [Golgi] + 5.74658 prot_Q6C0C8 [cytoplasm] → alpha-D-mannosyl-beta-D-mannosyldiacetylchitobiosyldiphosphodolichol_C38H68N2O27P2(C5H8)n [Golgi] + GDP [Golgi] + H+_p+1 [Golgi]. alpha 1,2-mannosyltransferase, encoded by YALI0F25817g.
- GDP-alpha-D-mannose + N,N'-diacetylchitobiosyldiphosphodolichol + 5.82277 prot_Q6C3K2 → GDP + beta-D-mannosyldiacetylchitobiosyldiphosphodolichol in the cytoplasm. beta-1,4 mannosyltransferase, encoded by YALI0E34133g.
- CTP + dolichol + 15.8818 prot_Q6C5D6 → H+_p+1 + CDP + dolichyl phosphate_C20H37O4P(C5H8)n in the cytoplasm. dolichol kinase, encoded by YALI0E18942g.
- GDP-alpha-D-mannose [cytoplasm] + dolichyl phosphate_C20H37O4P(C5H8)n [cytoplasm] + 0.0947579 prot_Q6CA34 [cytoplasm] → GDP [cytoplasm] + dolichyl D-mannosyl phosphate_C26H47O9P(C5H8)n [endoplasmic reticulum]. dolichyl-phosphate D-mannosyltransferase, encoded by YALI0D06281g.
- dolichyl D-mannosyl phosphate_C26H47O9P(C5H8)n [endoplasmic reticulum] + 1.69557 prot_Q6CAY4 [cytoplasm] → H+_p+1 [endoplasmic reticulum] + dolichyl phosphate_C20H37O4P(C5H8)n [endoplasmic reticulum] + mannan [endoplasmic reticulum]. dolichyl-phosphate-mannose--protein mannosyltransferase, encoded by YALI0C23364g.
- dolichyl D-mannosyl phosphate_C26H47O9P(C5H8)n [endoplasmic reticulum] + 1.7007 prot_Q6C6V5 [cytoplasm] → H+_p+1 [endoplasmic reticulum] + dolichyl phosphate_C20H37O4P(C5H8)n [endoplasmic reticulum] + mannan [endoplasmic reticulum]. dolichyl-phosphate-mannose--protein mannosyltransferase, encoded by YALI0E05929g.
- dolichyl D-mannosyl phosphate_C26H47O9P(C5H8)n [endoplasmic reticulum] + 1.86326 prot_Q6C5U6 [cytoplasm] → H+_p+1 [endoplasmic reticulum] + dolichyl phosphate_C20H37O4P(C5H8)n [endoplasmic reticulum] + mannan [endoplasmic reticulum]. dolichyl-phosphate-mannose--protein mannosyltransferase, encoded by YALI0E15081g.